Complex Alcohol Metabolism in Saccharomyces cerevisiae S288C
Subsystem of SciMM904wyr1 (JBEI/jqmm), a genome-scale metabolic model of Saccharomyces cerevisiae S288C. It holds 27 reactions and 18 genes.

1. 3 Isopropylmalate 3 methyltransferase
   3-Carboxy-2-hydroxy-4-methylpentanoate + S-Adenosyl-L-methionine => 3-isopropylmalate-methyl-ester + S-Adenosyl-L-homocysteine  (cytosol)
   Genes: TMT1

2. 3 Methyl 2 oxobutanoate decarboxylase, EC 4.1.1.72
   3-Methyl-2-oxobutanoate + H+ => 2-methylpropanal + CO2  (cytosol)
   Genes: PDC5 or PDC1 or (PDC6 and PDC6)

3. Aldehyde dehydrogenase  isobutyl alcohol  NAD, EC 1.1.1.1
   2-methylpropanal + H+ + NADH => isobutyl alcohol + NAD+  (cytosol)
   Genes: ADH4 or ADH5 or SFA1 or ADH1 or ADH2

4. Alcohol Acetyltransferase  isobutyl alcohol
   Acetyl-CoA + isobutyl alcohol => CoA + isobutyl acetate  (cytosol)
   Genes: ATF1 or ATF2

5. Isobutyl acetate hydrolyzing esterase, EC 3.1
   H2O + isobutyl acetate => Acetate + H+ + isobutyl alcohol  (cytosol)
   Genes: IAH1

6. Aldehyde dehydrogenase  isobutyl alcohol  NADP, EC 1.1.1, 1.1.1.1, 1.1.1.21
   2-methylpropanal + H+ + NADPH => isobutyl alcohol + NADP+  (cytosol)
   Genes: CSG2 or ADH6

7. 3 Methyl 2 oxopentanoate decarboxylase, EC 4.1.1.72
   (S)-3-Methyl-2-oxopentanoate + H+ => 2-methylbutyraldehyde + CO2  (cytosol)
   Genes: PDC1 or THI3 or PDC5 or PDC6 or ARO10

8. Aldehyde dehydrogenase  2 methylbutanol  NAD, EC 1.1.1.1, 1.1.1.2
   2-methylbutyraldehyde + H+ + NADH => 2-methyl-1-butanol + NAD+  (cytosol)
   Genes: ADH5 or ADH2 or SFA1 or ADH4 or ADH1

9. Alcohol Acetyltransferase  2 methylbutanol
   2-methyl-1-butanol + Acetyl-CoA => 2-methylbutyl acetate + CoA  (cytosol)
   Genes: ATF1 or ATF2

10. Aldehyde dehydrogenase  2 methylbutanol  NADP, EC 1.1.1.2, 1.1.1.21
   2-methylbutyraldehyde + H+ + NADPH => 2-methyl-1-butanol + NADP+  (cytosol)
   Genes: YPR1 or ADH6 or CSG2

11. 4 Methyl 2 oxopentanoate decarboxylase, EC 4.1.1.1
   4-Methyl-2-oxopentanoate + H+ => 3-Methylbutanal + CO2  (cytosol)
   Genes: THI3 or ARO10

12. Aldehyde dehydrogenase  isoamyl alcohol  NAD, EC 1.1.1.1, 1.1.1.265
   3-Methylbutanal + H+ + NADH => Isoamyl alcohol + NAD+  (cytosol)
   Genes: SFA1 or ADH4 or ADH2 or ADH1 or ADH5

13. Alcohol Acetyltransferase  isoamyl alcohol, EC 2.3.1.84
   Acetyl-CoA + Isoamyl alcohol => CoA + isoamyl acetate  (cytosol)
   Genes: ATF1 or ATF2

14. Isoamyl acetate hydrolyzing esterase, EC 3.1
   H2O + isoamyl acetate => Acetate + H+ + Isoamyl alcohol  (cytosol)
   Genes: IAH1

15. Aldehyde dehydrogenase  isoamyl alcohol  NADP, EC 1.1.1.265
   3-Methylbutanal + H+ + NADPH => Isoamyl alcohol + NADP+  (cytosol)
   Genes: ADH6 or CSG2

16. Aldehyde dehydrogenase  2 methylbutanol  NAD   mitochondrial, EC 1.1.1.1, 1.1.1.2
   2-methylbutyraldehyde + H+ + NADH => 2-methyl-1-butanol + NAD+  (mitochondrion)
   Genes: ADH3

17. Aldehyde dehydrogenase  isobutyl alcohol  NAD   mitochondrial, EC 1.1.1.1
   2-methylpropanal + H+ + NADH => isobutyl alcohol + NAD+  (mitochondrion)
   Genes: ADH3

18. Aldehyde dehydrogenase  isoamyl alcohol  NAD   mitochondrial, EC 1.1.1.1, 1.1.1.265
   3-Methylbutanal + H+ + NADH => Isoamyl alcohol + NAD+  (mitochondrion)
   Genes: ADH3

19. Aldehyde dehydrogenase  2 phenylethanol  NAD   mitochondrial, EC 1.1.1.1, 1.1.1.90
   H+ + NADH + Phenylacetaldehyde => 2-phenylethanol + NAD+  (mitochondrion)
   Genes: ADH3

20. Aldehyde dehydrogenase  tryptophol  NAD, EC 1.1.1.190
   H+ + Indole-3-acetaldehyde + NADH => Indole-3-ethanol + NAD+  (cytosol)
   Genes: ADH4 or SFA1 or ADH2 or ADH5 or ADH1

21. Aldehyde dehydrogenase  tryptophol  NAD   mitochondrial, EC 1.1.1.190
   H+ + Indole-3-acetaldehyde + NADH => Indole-3-ethanol + NAD+  (mitochondrion)
   Genes: ADH3

22. Phenylpyruvate decarboxylase, EC 4.1.1.-, 4.1.1.43
   H+ + Phenylpyruvate => CO2 + Phenylacetaldehyde  (cytosol)
   Genes: PDC1 or PDC5 or PDC6 or ARO10

23. Aldehyde dehydrogenase  2 phenylethanol  NAD, EC 1.1.1.1, 1.1.1.90
   H+ + NADH + Phenylacetaldehyde => 2-phenylethanol + NAD+  (cytosol)
   Genes: ADH4 or ADH2 or SFA1 or ADH1 or ADH5

24. Alcohol Acetyltransferase  Phenylethanol alcohol, EC 2.3.1.224
   2-phenylethanol + Acetyl-CoA => CoA + Phenethyl acetate  (cytosol)
   Genes: ATF1 or ATF2

25. Aldehyde dehydrogenase  2 phenylethanol  NADP, EC 1.1.1, 1.1.1.21
   H+ + NADPH + Phenylacetaldehyde => 2-phenylethanol + NADP+  (cytosol)
   Genes: ADH6 or CSG2

26. Ethyl acetate hydrolyzing esterase
   Acetic ester + H2O => Acetate + Ethanol + H+  (cytosol)
   Genes: IAH1

27. Alcohol Acetyltransferase  ethanol
   Acetyl-CoA + Ethanol => Acetic ester + CoA  (cytosol)
   Genes: ATF1 or ATF2